One subsystem of SRR9206170.asm1 (Gibbons-Lab/2021_microbiome_course_data), a genome-scale metabolic model of an organism or community that the file does not name: 26 reactions and 7 genes.
The model file names no subsystems; reactions are grouped by the subsystem or pathway that their identifiers have in BiGG, VMH, KEGG or MetaCyc, so a group may be only a fragment of its pathway.

- ATP + Coenzyme A + Tetradecenoate (n-C14:1) -> AMP + Diphosphate + Tetradecenoyl-CoA (n-C14:1CoA) in the cytosol. Fatty acid  CoA ligase  tetradecenoate (EC 6.2.1.3), encoded by k141_356_5 or k141_627_5 or k141_68_77.
- ATP + Coenzyme A + Hexanoate (n-C6:0) -> AMP + Hexanoyl-CoA (n-C6:0CoA) + Diphosphate in the cytosol. Fatty acid  CoA ligase  hexanoate, encoded by k141_356_5.
- ATP [cytosol] + Coenzyme A [cytosol] + H+ [periplasm] + Heptanoate [periplasm] -> AMP [cytosol] + H+ [cytosol] + Heptanoyl-COA [cytosol] + Diphosphate [cytosol]. Fatty acid  CoA ligase  heptanoate transport via vectoral Co A coupling, encoded by k141_227_50 or k141_356_5.
- Flavin adenine dinucleotide oxidized + Heptanoyl-COA + 2 H+ <-> Flavin adenine dinucleotide reduced + Hep 2 enoyl CoA in the cytosol. Acyl CoA dehydrogenase  heptanoyl CoA, no gene assigned.
- ATP [cytosol] + Coenzyme A [cytosol] + H+ [periplasm] + 5 phenylvaleric acid [periplasm] -> AMP [cytosol] + H+ [cytosol] + Diphosphate [cytosol] + Phenyl Pentanoyl CoA Phe C50CoA [cytosol]. Fatty acid  CoA ligase  Phenyl pentanoate transport via vectoral Co A coupling, encoded by k141_227_50 or k141_356_5.
- Flavin adenine dinucleotide oxidized + Phenyl Pentanoyl CoA Phe C50CoA + 2 H+ <-> Flavin adenine dinucleotide reduced + Phenyl pent 2 enoyl CoA in the cytosol. Acyl CoA dehydrogenase  Phenylpentanoyl CoA, no gene assigned.
- ATP [cytosol] + Coenzyme A [cytosol] + H+ [periplasm] + 6 Phenylhexanoic acid [periplasm] -> AMP [cytosol] + H+ [cytosol] + Phenyl Hexanoyl CoA Phe C160CoA [cytosol] + Diphosphate [cytosol]. Fatty acid  CoA ligase  Phenyl hexanoate transport via vectoral Co A coupling, encoded by k141_227_50 or k141_356_5.
- Flavin adenine dinucleotide oxidized + Phenyl Hexanoyl CoA Phe C160CoA + 2 H+ <-> Flavin adenine dinucleotide reduced + Phenyl hexa 2 enoyl CoA in the cytosol. Acyl CoA dehydrogenase  Phenylhexanoyl CoA, no gene assigned.
- ATP [cytosol] + Coenzyme A [cytosol] + H+ [periplasm] + 7 Phenylheptanoic acid [periplasm] -> AMP [cytosol] + H+ [cytosol] + Phenyl Heptanoyl CoA Phe C70CoA [cytosol] + Diphosphate [cytosol]. Fatty acid  CoA ligase  Phenyl heptanoate transport via vectoral Co A coupling, encoded by k141_227_50 or k141_356_5.
- Flavin adenine dinucleotide oxidized + Phenyl Heptanoyl CoA Phe C70CoA + 2 H+ <-> Flavin adenine dinucleotide reduced + Phenyl hepta 2 enoyl CoA in the cytosol. Acyl CoA dehydrogenase  Phenylheptanoyl CoA, no gene assigned.
- ATP [cytosol] + Coenzyme A [cytosol] + H+ [periplasm] + 8 Phenyloctanoic acid [periplasm] -> AMP [cytosol] + H+ [cytosol] + Phenyl Octanoyl CoA Phe C80CoA [cytosol] + Diphosphate [cytosol]. Fatty acid  CoA ligase  Phenyl octanoate transport via vectoral Co A coupling, encoded by k141_227_50 or k141_356_5.
- Flavin adenine dinucleotide oxidized + Phenyl Octanoyl CoA Phe C80CoA + 2 H+ <-> Flavin adenine dinucleotide reduced + Phenyl octa 2 enoyl CoA in the cytosol. Acyl CoA dehydrogenase  Phenyloctanoyl CoA, no gene assigned.
- H+ + Malonyl CoA -> Acetyl-CoA + CO2 in the cytosol. Malonyl-CoA Decarboxylase cytoplasmic (EC 4.1.1.9), encoded by k141_7_7.
- Acetyl-CoA + 8 H+ + 3 Malonyl CoA + 6 Nicotinamide adenine dinucleotide phosphate - reduced -> 3 CO2 + 4 Coenzyme A + 2 H2O + 6 Nicotinamide adenine dinucleotide phosphate + Octanoate (n-C8:0) in the cytosol. Fatty acid synthase  n C80   lumped reaction (EC 2.3.1.85), encoded by k141_2_15.
- 3 H+ + Malonyl CoA + 2 Nicotinamide adenine dinucleotide phosphate - reduced + Octanoate (n-C8:0) -> CO2 + Coenzyme A + Decanoate (n-C10:0) + H2O + 2 Nicotinamide adenine dinucleotide phosphate in the cytosol. Fatty acid synthase  n C100 (EC 2.3.1.85), encoded by k141_2_15.
- Decanoate (n-C10:0) + 3 H+ + Malonyl CoA + 2 Nicotinamide adenine dinucleotide phosphate - reduced -> CO2 + Coenzyme A + Dodecanoate (n-C12:0) + H2O + 2 Nicotinamide adenine dinucleotide phosphate in the cytosol. Fatty acid synthase  n C120 (EC 2.3.1.85), encoded by k141_2_15.
- Dodecanoate (n-C12:0) + 3 H+ + Malonyl CoA + 2 Nicotinamide adenine dinucleotide phosphate - reduced -> CO2 + Coenzyme A + H2O + 2 Nicotinamide adenine dinucleotide phosphate + Tetradecanoate (n-C14:0) in the cytosol. Fatty acid synthase  n C140 (EC 2.3.1.85), encoded by k141_140_10 or k141_2_15.
- 3 H+ + Malonyl CoA + 2 Nicotinamide adenine dinucleotide phosphate - reduced + Tetradecanoate (n-C14:0) -> CO2 + Coenzyme A + H2O + Hexadecanoate (n-C16:0) + 2 Nicotinamide adenine dinucleotide phosphate in the cytosol. Fatty acid synthase  n C160 (EC 2.3.1.85), encoded by k141_2_15.
- 3 H+ + Hexadecanoate (n-C16:0) + Malonyl CoA + 2 Nicotinamide adenine dinucleotide phosphate - reduced -> CO2 + Coenzyme A + H2O + 2 Nicotinamide adenine dinucleotide phosphate + Octadecanoate (n-C18:0) in the cytosol. Fatty acid synthase  n C180 (EC 2.3.1.85), encoded by k141_2_15.
- ATP + 9 Coenzyme A + 8 Flavin adenine dinucleotide oxidized + 8 H2O + 8 Nicotinamide adenine dinucleotide + Octadecanoate (n-C18:0) -> 9 Acetyl-CoA + AMP + 8 Flavin adenine dinucleotide reduced + 8 H+ + 8 Nicotinamide adenine dinucleotide - reduced + Diphosphate in the cytosol. Fatty acid oxidation (octadecanoate), no gene assigned.
- 4 H+ + Hexadecanoate (n-C16:0) + Malonyl CoA + 3 Nicotinamide adenine dinucleotide phosphate - reduced + O2 -> CO2 + Coenzyme A + 3 H2O + 3 Nicotinamide adenine dinucleotide phosphate + Octadecenoate (n-C18:1) in the cytosol. Fatty acid synthase  n C181, encoded by k141_2_15.
- 4 H+ + Malonyl CoA + 3 Nicotinamide adenine dinucleotide phosphate - reduced + O2 + Tetradecanoate (n-C14:0) -> CO2 + Coenzyme A + 3 H2O + Hexadecenoate (n-C16:1) + 3 Nicotinamide adenine dinucleotide phosphate in the cytosol. Fatty acid synthase  n C161, encoded by k141_2_15.
- ATP + 8 Coenzyme A + 6 Flavin adenine dinucleotide oxidized + 7 H2O + Hexadecenoate (n-C16:1) + 7 Nicotinamide adenine dinucleotide -> 8 Acetyl-CoA + AMP + 6 Flavin adenine dinucleotide reduced + 7 H+ + 7 Nicotinamide adenine dinucleotide - reduced + Diphosphate in the cytosol. FAO11, no gene assigned.
- ATP + Coenzyme A + Dodecanoate (n-C12:0) -> AMP + Dodecanoyl-CoA (n-C12:0CoA) + Diphosphate in the cytosol. Long-Chain-Fatty-Acid Coenzyme A Ligase, encoded by k141_356_5 or k141_627_5 or k141_68_77.
- H2O + Pentanoyl-CoA -> Coenzyme A + H+ + Pentanoate in the cytosol. Fatty acid CoA thioesterase  pentanoate, no gene assigned.
- ATP + Coenzyme A + Pentanoate -> AMP + Diphosphate + Pentanoyl-CoA in the cytosol. Fatty acid  CoA ligase  pentanoate, encoded by k141_356_5.

Subsystem: Fatty Acid Metabolism